One subsystem of KBase model GCF_001936235.1, a genome-scale metabolic model of Lactobacillus jensenii: 7 reactions and 7 genes.
The model file names no subsystems; reactions are grouped by the subsystem or pathway that their identifiers have in BiGG, VMH, KEGG or MetaCyc, so a group may be only a fragment of its pathway.

- 2 Cytochrome c3+ + D-Lactate <-> Pyruvate + 2 H+ + 2 Cytochrome c2+ in the cytosol. (R)-Lactate:ferricytochrome-c 2-oxidoreductase (EC 1.1.2.4), encoded by BUE77_RS03260 and BUE77_RS00615. KEGG R00197.
- O2 + Phosphate + Pyruvate + H+ -> CO2 + H2O2 + Acetylphosphate in the cytosol. Pyruvate:oxygen 2-oxidoreductase (phosphorylating) (EC 1.2.3.3), encoded by spxB [BUE77_RS00845]. KEGG R00207.
- H2O + Acetylphosphate -> Phosphate + Acetate + H+ in the cytosol. Acetyl phosphate phosphohydrolase (EC 3.6.1.7), encoded by BUE77_RS06330. KEGG R00317.
- H2O + ATP + Pyruvate -> Phosphate + AMP + Phosphoenolpyruvate + 3 H+ in the cytosol. ATP:pyruvate,water phosphotransferase (EC 2.7.9.2), encoded by ppsA [BUE77_RS06775]. KEGG R00199.
- NAD + D-Lactate <-> NADH + Pyruvate + H+ in the cytosol. (R)-Lactate:NAD+ oxidoreductase (EC 1.1.1.28), encoded by BUE77_RS03260 and BUE77_RS00615. KEGG R00704.
- 2 Cytochrome c3+ + L-Lactate <-> Pyruvate + 2 H+ + 2 Cytochrome c2+ in the cytosol. (S)-Lactate:ferricytochrome-c 2-oxidoreductase (EC 1.1.2.3), encoded by BUE77_RS04200. KEGG R00196.
- NAD + L-Malate -> NADH + CO2 + Pyruvate in the cytosol. (S)-malate:NAD+ oxidoreductase (decarboxylating) (EC 1.1.1.38, 1.1.1.39), encoded by BUE77_RS00990. KEGG R00214.

Subsystem: Pyruvate metabolism